Pentose phosphate pathway in an organism or community that the file does not name
Subsystem of SRR9220047.asm1 (Gibbons-Lab/2021_microbiome_course_data), a genome-scale metabolic model of an organism or community that the file does not name. It holds 14 reactions and 18 genes.
The model file names no subsystems; reactions are grouped by the subsystem or pathway that their identifiers have in BiGG, VMH, KEGG or MetaCyc, so a group may be only a fragment of its pathway.

1. 2-dehydro-3-deoxy-phosphogluconate aldolase, EC 4.1.2.14, 4.1.2.55
   2-Dehydro-3-deoxy-D-gluconate 6-phosphate → Glyceraldehyde 3-phosphate + Pyruvate  (cytosol)
   Genes: k141_33_27 or k141_55_15
   Rhea 17089, 17090; KEGG R05605; MetaNetX MNXR97897

2. Transketolase, EC 2.2.1.1
   Alpha-D-Ribose 5-phosphate + D-Xylulose 5-phosphate ⇌ Glyceraldehyde 3-phosphate + Sedoheptulose 7-phosphate  (cytosol)
   Genes: k141_173_51
   MetaNetX MNXR104868

3. Transketolase, EC 2.2.1.1
   D-Erythrose 4-phosphate + D-Xylulose 5-phosphate ⇌ D-Fructose 6-phosphate + Glyceraldehyde 3-phosphate  (cytosol)
   Genes: k141_173_51
   Rhea 27626, 27627; KEGG R01830; MetaNetX MNXR104869

4. Phosphofructokinase (s7p), EC 2.7.1.11
   ATP + Sedoheptulose 7-phosphate → ADP + H+ + Sedoheptulose 1,7-bisphosphate  (cytosol)
   Genes: k141_58_2
   Rhea 31443, 31444; KEGG R01843; MetaNetX MNXR102510

5. Sedoheptulose 1,7-bisphosphate D-glyceraldehyde-3-phosphate-lyase, EC 4.1.2.13
   Sedoheptulose 1,7-bisphosphate ⇌ Dihydroxyacetone phosphate + D-Erythrose 4-phosphate  (cytosol)
   Genes: k141_119_10 or k141_27_6 or k141_8_33
   Rhea 30167, 30168; KEGG R01829; MetaNetX MNXR99461

6. Sedoheptulose-bisphosphatase, EC 3.1.3.11, 3.1.3.37
   H2O + Sedoheptulose 1,7-bisphosphate → Phosphate + Sedoheptulose 7-phosphate  (cytosol)
   Genes: k141_149_39
   Rhea 17461, 17462; KEGG R01845; MetaNetX MNXR104279

7. Glucose 6-phosphate dehydrogenase, EC 1.1.1.363, 1.1.1.49
   D-Glucose 6-phosphate + NADP+ ⇌ 6-phospho-D-glucono-1,5-lactone + H+ + NADPH  (cytosol)
   Genes: k141_152_35
   Rhea 15841, 15842; KEGG R00835; MetaNetX MNXR99907

8. 6-phosphogluconolactonase, EC 3.1.1.31
   6-phospho-D-glucono-1,5-lactone + H2O → 6-Phospho-D-gluconate + H+  (cytosol)
   Genes: k141_116_66 or k141_128_22 or k141_152_35
   Rhea 12556, 12557; KEGG R02035; MetaNetX MNXR102539

9. Phosphogluconate dehydrogenase, EC 1.1.1.351, 1.1.1.44
   6-Phospho-D-gluconate + NADP+ → CO2 + NADPH + D-Ribulose 5-phosphate  (cytosol)
   Genes: k141_70_4
   Rhea 10116, 10117; KEGG R01528; MetaNetX MNXR100389

10. Ribulose 5-phosphate 3-epimerase, EC 5.1.3.1
   D-Ribulose 5-phosphate ⇌ D-Xylulose 5-phosphate  (cytosol)
   Genes: k141_124_7 or k141_4_11 or k141_4_23
   Rhea 13677, 13678; KEGG R01529; MetaNetX MNXR104083

11. Ribose-5-phosphate isomerase, EC 5.3.1.6
   Alpha-D-Ribose 5-phosphate ⇌ D-Ribulose 5-phosphate  (cytosol)
   Genes: k141_8_23
   MetaNetX MNXR104084

12. Glucose 6 phosphate isomerase, EC 5.1.3.15, 5.3.1.9
   D-Glucose 6-phosphate ⇌ Beta D glucose 6 phosphate  (cytosol)
   Genes: k141_147_1
   MetaNetX MNXR99909

13. Beta-D-Glucose-6-phosphate NADP+ 1-oxoreductase, EC 1.1.1.363, 1.1.1.49
   Beta D glucose 6 phosphate + NADP+ → 6-phospho-D-glucono-1,5-lactone + H+ + NADPH  (cytosol)
   Genes: k141_152_35
   KEGG R02736; MetaNetX MNXR99903

14. PPM2_2
   2-deoxy-alpha-D-ribose 1-phosphate → 2-Deoxy-D-ribose 5-phosphate + 2 H+  (cytosol)
   Genes: k141_8_18